Organism: Homo sapiens
Category: Metabolic

Summary
A triglyceride (TG, triacylglycerol, TAG, or triacylglyceride) is an ester derived from glycerol and three fatty acids. Triglycerides are the main constituents of body fat in humans and other animals, as well as vegetable fat. They are also present in the blood to enable the bidirectional transference of adipose fat and blood glucose from the liver, and are a major component of human skin oils. (Wikipedia) De novo biosynthesis of triglycerides is also known as the phosphatidic acid pathway, and it is mainly associated with the liver and adipose tissue. All membrane-localized enzymes are coloured dark green in the image. First, dihydroxyacetone phosphate (or glycerone phosphate) from glycolysis is used by the cytosolic enzyme glycerol-3-phosphate dehydrogenase [NAD(+)] to synthesize sn-glycerol 3-phosphate. Second, the mitochondrial outer membrane enzyme glycerol-3-phosphate acyltransferase esterifies an acyl-group to the sn-1 position of sn-glycerol 3-phosphate to form 1-acyl-sn-glycerol 3-phosphate (lysophosphatidic acid or LPA). The next three steps are localized to the endoplasmic reticulum membrane. The enzyme 1-acyl-sn-glycerol-3-phosphate acyltransferase converts LPA into phosphatidic acid (1,2-diacyl-sn-glycerol 3-phosphate) by esterifying an acyl-group to the sn-2 position of the glycerol backbone. Next, magnesium-dependent phosphatidate phosphatase catalyzes the conversion of phosphatidic acid into diacylglycerol. Last, the enzyme diacylglycerol O-acyltransferase synthesizes triacylglycerol from diacylglycerol and a fatty acyl-CoA.

Steps
1. NADH + Dihydroxyacetone phosphate + Hydrogen Ion => NAD + Glycerol 3-phosphate; enzyme: Glycerol-3-phosphate dehydrogenase [NAD(+)], cytoplasmic (GPD1)
2. Decanoyl-CoA + Glycerol 3-phosphate => Coenzyme A + LPA(10:0/0:0); enzyme: Glycerol-3-phosphate acyltransferase 1, mitochondrial (GPAM)
3. Heneicosanoyl-CoA + LPA(10:0/0:0) => Coenzyme A + PA(10:0/21:0); enzyme: 1-acyl-sn-glycerol-3-phosphate acyltransferase alpha (AGPAT1)
4. Water + PA(10:0/21:0) => DG(10:0/21:0/0:0) + Phosphate; enzyme: Phosphatidate phosphatase LPIN1 (LPIN1)
5. Eicosanoyl-CoA + DG(10:0/21:0/0:0) => Coenzyme A + TG(10:0/21:0/20:0); enzyme: Diacylglycerol O-acyltransferase 1 (DGAT1)

Linked pathways
Glycolysis via Dihydroxyacetone phosphate

Proteins
Glycerol-3-phosphate acyltransferase 1, mitochondrial (GPAM, Q9HCL2); Glycerol-3-phosphate dehydrogenase [NAD(+)], cytoplasmic (GPD1, P21695); 1-acyl-sn-glycerol-3-phosphate acyltransferase alpha (AGPAT1, Q99943); Diacylglycerol O-acyltransferase 1 (DGAT1, O75907); Phosphatidate phosphatase LPIN1 (LPIN1, Q14693)

Metabolites
Coenzyme A; DG(10:0/21:0/0:0); Decanoyl-CoA; Dihydroxyacetone phosphate; Eicosanoyl-CoA; Glycerol 3-phosphate; Heneicosanoyl-CoA; Hydrogen Ion; LPA(10:0/0:0); NAD; NADH; PA(10:0/21:0); Phosphate; TG(10:0/21:0/20:0); Water

References
PMID 18238778, PMID 21873652, PMID 16214399, PMID 8944226, PMID 24549054, PMID 7772607, PMID 14702039, PMID 17974005

Pathway: De Novo Triacylglycerol Biosynthesis TG(10:0/21:0/20:0) (SMP0026795, PW027670)